One subsystem of 1196179.3 (emmamglass/PATHGENN), a genome-scale metabolic model of Listeria monocytogenes serotype 1/2a str. 99-6370: 12 reactions and 19 genes.
The model file names no subsystems; reactions are grouped by the subsystem or pathway that their identifiers have in BiGG, VMH, KEGG or MetaCyc, so a group may be only a fragment of its pathway.
Gene identifiers with a prefix, such as lmo:lmo1011, appear to be sequence matches in KEGG and can belong to other species.

- tetrahydrodipicolinate + H2O + Acetyl-CoA ⇌ L-2-Acetamido-6-oxopimelate + CoA in the cytosol. Acetyl-CoA:L-2,3,4,5-tetrahydrodipicolinate N2-acetyltransferase (EC 2.3.1.89), encoded by lmo:lmo1011.
- N-acetyl-LL-2,6-diaminopimelate + 2-Oxoglutarate ⇌ L-Glutamate + L-2-Acetamido-6-oxopimelate in the cytosol. Acetyl-L,L-diaminopimelate aminotransferase (EC 2.6.1.-), encoded by lmn:LM5578_1088.
- 2-Oxoglutarate + N-Succinyl-L-2,6-diaminopimelate ⇌ N-Succinyl-L-2-amino-6-oxopimelate + L-Glutamate in the cytosol. N-Succinyl-L-2,6-Diaminoheptanedioate:2-Oxoglutarate Amino-Transferase (EC 2.6.1.17), encoded by lmo:lmo1588.
- L-2-Aminoadipate + 2-Oxoglutarate ⇌ 2-Oxoadipate + L-Glutamate in the cytosol. 2-Aminoadipic Aminotransferase (EC 2.6.1.39), encoded by lmoe:BN418_2525 or clb:Clo1100_2190.
- N-Succinyl-L-2,6-diaminopimelate + H2O ⇌ Succinate + LL-2,6-Diaminopimelate in the cytosol. N-Succinyl-LL-2,6-diaminoheptanedioate amidohydrolase (EC 3.5.1.18), encoded by lmn:LM5578_0310 or lmn:LM5578_1767 or lacy:A4V08_35160 or skl:C7J89_02830.
- LL-2,6-Diaminopimelate ⇌ meso-2,6-Diaminopimelate in the cytosol. DAPE (EC 5.1.1.7), encoded by lmo:lmo2018.
- meso-2,6-Diaminopimelate + ATP + UDP-N-acetylmuramoyl-L-alanyl-D-glutamate → UDP-N-acetylmuramoyl-L-alanyl-D-gamma-glutamyl-meso-2-6-diaminopimelate + ADP + Phosphate + H+ in the cytosol. Udp-N-Acetylmuramoyl-L-Alanyl-D-Glutamate:(L)-Meso-2,6-Diaminoheptanedioate Gamma-Ligase (Adp-Forming) (EC 6.3.2.13), encoded by lmn:LM5578_2241.
- ATP + Ala-Ala + UDP-N-acetylmuramoyl-L-alanyl-D-gamma-glutamyl-meso-2-6-diaminopimelate ⇌ UDP-N-acetylmuramoyl-L-alanyl-D-glutamyl-6-carboxy-L-lysyl-D-alanyl- D-alanine + ADP + Phosphate + H+ in the cytosol. UDP-N-acetylmuramoyl-L-alanyl-D-glutamyl-meso-2,6-diaminopimeloyl-D-alanyl-D-alanine synthetase (EC 6.3.2.10, 6.3.2.15), encoded by lmn:LM5578_0935 or hmo:HM1_1592 or halk:CUU95_12670 or dsf:UWK_01734 or kim:G3T16_04170.
- H+ + meso-2,6-Diaminopimelate → L-Lysine + CO2 in the cytosol. DAP-decarboxylase (EC 4.1.1.20), encoded by lmn:LM5578_2153.
- N-acetyl-LL-2,6-diaminopimelate + H2O ⇌ LL-2,6-Diaminopimelate + Acetate in the cytosol. N6-Acetyl-LL-2,6-diaminoheptanedioate amidohydrolase (EC 3.5.1.47), encoded by lmo:lmo1012.
- NAD + tetrahydrodipicolinate ⇌ Dihydrodipicolinate + NADH + H+ in the cytosol. (S)-2,3,4,5-tetrahydropyridine-2,6-dicarboxylate:NAD(P)+ oxidoreductase (EC 1.3.1.26), encoded by lmo:lmo1907.
- NADP + tetrahydrodipicolinate ⇌ NADPH + H+ + Dihydrodipicolinate in the cytosol. (S)-2,3,4,5-tetrahydropyridine-2,6-dicarboxylate:NAD(P)+ oxidoreductase (EC 1.3.1.26), encoded by lmo:lmo1907.

Subsystem: Lysine biosynthesis